bin2_IDBA_re-assembly_contigs.fa_assembly.RAST.mdl (vicru93/Community-scale-metabolic-modelling-in-AD): Terpenoid backbone biosynthesis
Organism: an organism or community that the file does not name
10 reactions and 12 genes.
The model file names no subsystems; reactions are grouped by the subsystem or pathway that their identifiers have in BiGG, VMH, KEGG or MetaCyc, so a group may be only a fragment of its pathway.

reaction | equation | compartment | EC | gene rule | PMID
1-Deoxy-D-xylulose-5-phosphate isomeroreductase | NADP + 2-C-methyl-D-erythritol4-phosphate ⇌ NADPH + H+ + 1-deoxy-D-xylulose5-phosphate | cytosol | 1.1.1.267 | bin2_IDBA_re-assembly_contigs.fa_assembly.RAST.CDS.250_mRNA and bin2_IDBA_re-assembly_contigs.fa_assembly.RAST.CDS.250 | -
CTP: 2-C-Methyl-D-erythritol 4-phosphate cytidylyltransferase | CTP + 2-C-methyl-D-erythritol4-phosphate → PPi + 4--cytidine5-diphospho-2-C-methyl-D-erythritol | cytosol | 2.7.7.60 | bin2_IDBA_re-assembly_contigs.fa_assembly.RAST.CDS.8 and bin2_IDBA_re-assembly_contigs.fa_assembly.RAST.CDS.8_mRNA | -
ATP:4-(Cytidine 5'-diphospho)-2-C-methyl-D-erythritol 2-phosphotransferase | ATP + 4--cytidine5-diphospho-2-C-methyl-D-erythritol → ADP + H+ + 2-phospho-4--cytidine5-diphospho-2-C-methyl-D-erythritol | cytosol | 2.7.1.148 | bin2_IDBA_re-assembly_contigs.fa_assembly.RAST.CDS.2124_mRNA and bin2_IDBA_re-assembly_contigs.fa_assembly.RAST.CDS.2124 | -
2-Phospho-4-(cytidine 5'-diphospho)-2-C-methyl-D-erythritol CMP-lyase (cyclizing) | 2-phospho-4--cytidine5-diphospho-2-C-methyl-D-erythritol ⇌ CMP + 2-C-methyl-D-erythritol2-4-cyclodiphosphate | cytosol | 4.6.1.12 | bin2_IDBA_re-assembly_contigs.fa_assembly.RAST.CDS.11 and bin2_IDBA_re-assembly_contigs.fa_assembly.RAST.CDS.11_mRNA | -
1-hydroxy-2-methyl-2-(E)-butenyl 4-diphosphate reductase (dmpp) | NADH + H+ + 1-Hydroxy-2-methyl-2-butenyl 4-diphosphate → DMAPP + H2O + NAD | cytosol | 1.17.1.2 | - | -
Dimethylallyl-diphosphate:isopentenyl-diphosphate | Isopentenyldiphosphate + DMAPP → PPi + H+ + Geranyldiphosphate | cytosol | 2.5.1.1 | - | -
Geranyl-diphosphate:isopentenyl-diphosphate geranyltrans-transferase | Isopentenyldiphosphate + Geranyldiphosphate → PPi + H+ + Farnesyldiphosphate | cytosol | 2.5.1.10 | bin2_IDBA_re-assembly_contigs.fa_assembly.RAST.CDS.2635_mRNA and bin2_IDBA_re-assembly_contigs.fa_assembly.RAST.CDS.2635 | -
(2E,6E)-farnesyl-diphosphate:isopentenyl-diphosphate farnesyltranstransferase (adding 4 isopentenyl units) | 4 Isopentenyldiphosphate + Farnesyldiphosphate → 4 PPi + 4 H+ + all-trans-Heptaprenyl diphosphate | cytosol | 2.5.1.30 | bin2_IDBA_re-assembly_contigs.fa_assembly.RAST.CDS.1101_mRNA and bin2_IDBA_re-assembly_contigs.fa_assembly.RAST.CDS.1101 | -
isopentenyl-diphosphate:NAD(P)+ oxidoreductase | NADPH + H+ + 1-Hydroxy-2-methyl-2-butenyl 4-diphosphate → H2O + NADP + Isopentenyldiphosphate | cytosol | 1.17.1.2 | - | -
PPTT | Isopentenyldiphosphate + pendp → PPi + H+ + all-trans-Hexaprenyl diphosphate | cytosol | 2.5.1.33, 2.5.1.- | bin2_IDBA_re-assembly_contigs.fa_assembly.RAST.CDS.1101_mRNA and bin2_IDBA_re-assembly_contigs.fa_assembly.RAST.CDS.1101 | -